Butanoate metabolism in Escherichia coli 99 0839
Subsystem of AGORA2 Escherichia coli 99 0839, a genome-scale metabolic model of Escherichia coli 99 0839, version 2.01. It holds 8 reactions and 7 genes.

- (S)-3-hydroxybutanoyl-CoA(4-) <=> (R)-3-hydroxybutanoyl-CoA(4-) in the cytosol. (S)-3-Hydroxybutanoyl-coa[c] 3-epimerase (EC 5.1.2.3), encoded by (BC42_RS09765 or BC42_RS02855) or (BC42_RS09765 or BC42_RS02855). MetaNetX MNXR6494.
- Acetoacetyl-CoA + Acetate <=> Acetoacetate + Acetyl-CoA in the cytosol. Acetyl-CoA:acetoacetyl-CoA transferase, reversible (EC 2.8.3.8), encoded by BC42_RS13755 and BC42_RS13755. MetaNetX MNXR340.
- Acetate + Butanoyl-CoA <=> Acetyl-CoA + Butyrate in the cytosol. Acetyl-CoA:butyrate-CoA transferase, reversible (EC 2.8.3.8), encoded by BC42_RS13755 and BC42_RS13755. MetaNetX MNXR980.
- FAD + glutaryl-CoA(5-) + H+ => crotonoyl-CoA(4-) + CO2 + FADH2 in the cytosol. glutaryl-CoA dehydrogenase (EC 1.3.8.6), no gene assigned. MetaNetX MNXR83034.
- crotonoyl-CoA(4-) + H+ + NADH <=> Butanoyl-CoA + NAD+ in the cytosol. acyl-CoA dehydrogenase (butanoyl-CoA) (EC 1.3.8.1), encoded by BC42_RS21830. MetaNetX MNXR410.
- D-Malate + NAD+ => CO2 + NADH + Pyruvate in the cytosol. malate decarboxylating oxidoreductase (decarboxylating) (EC 1.1.1.83), encoded by BC42_RS13210 and BC42_RS13210. MetaNetX MNXR3382.
- H2O + NAD+ + Succinic semialdehyde <=> 2 H+ + NADH + Succinate in the cytosol. succinate-semialdehyde dehydrogenase (NAD), reversible (EC 1.2.1.16, 1.2.1.24), encoded by BC42_RS14545. MetaNetX MNXR4909.
- H2O + NADP+ + Succinic semialdehyde <=> 2 H+ + NADPH + Succinate in the cytosol. succinate-semialdehyde dehydrogenase (NADP), reversible (EC 1.2.1.16), encoded by BC42_RS08490. MetaNetX MNXR4910.

Genes: BC42_RS09765, BC42_RS02855, BC42_RS13755, BC42_RS21830, BC42_RS13210, BC42_RS14545, BC42_RS08490